One subsystem of Path2Models BMID000000142203, a genome-scale metabolic model of Bacillus thuringiensis HD-771: 25 reactions and 47 genes.
The model assigns no subsystems; reactions are grouped by the KEGG pathway of their KEGG reaction, so a group may be only a fragment of its pathway. Arrows are two-way because the pipeline did not curate directions.

1. ATP:L-aspartate 4-phosphotransferase, EC 2.7.2.4
   ATP + L-aspartate(1-) <=> 4-phosphonato-L-aspartic acid(2-) + ADP  (intracellular)
   Genes: BTG_00250 or BTG_11685

2. L-Aspartate-4-semialdehyde:NADP+ oxidoreductase (phosphorylating), EC 1.2.1.11
   H(+) + 4-phosphonato-L-aspartic acid(2-) + NADPH <=> L-aspartate 4-semialdehyde + NADP(+) + phosphate  (intracellular)
   Genes: BTG_00245 or BTG_08050

3. L-Homoserine:NAD+ oxidoreductase, EC 1.1.1.3
   H(+) + NADH(2-) + L-aspartate 4-semialdehyde <=> L-homoserine zwitterion + NAD(+)  (intracellular)
   Genes: BTG_06690 or BTG_10105 or BTG_21365

4. ATP:L-homoserine O-phosphotransferase, EC 2.7.1.39
   H(+) + O-phosphonato-L-homoserine(2-) + ADP <=> ATP + L-homoserine zwitterion  (intracellular)
   Genes: BTG_10095

5. L-homoserine:NADP+ oxidoreductase, EC 1.1.1.3
   H(+) + L-aspartate 4-semialdehyde + NADPH <=> L-homoserine zwitterion + NADP(+)  (intracellular)
   Genes: BTG_06690 or BTG_10105 or BTG_21365

6. 3-Phospho-D-glycerate:NAD+ 2-oxidoreductase, EC 1.1.1.95
   H(+) + NADH(2-) + 3-phospho-hydroxypyruvate <=> 3-phospho-D-glycerate + NAD(+)  (intracellular)
   Genes: BTG_03190

7. 2-Phospho-D-glycerate 2,3-phosphomutase, EC 5.4.2.1, 5.4.2.4
   3-phospho-D-glycerate <=> 2-phospho-D-glycerate  (intracellular)
   Genes: BTG_00655 or BTG_02190 or BTG_07815 or BTG_09625 or BTG_09790 or BTG_12255 or BTG_23055 or BTG_23990

8. ATP:(R)-glycerate 3-phosphotransferase, EC 2.7.1.31
   H(+) + 3-phospho-D-glycerate + ADP <=> D-glycerate + ATP  (intracellular)
   Genes: BTG_20140

9. dihydrolipoylprotein:NAD+ oxidoreductase, EC 1.8.1.4
   H(+) + NADH(2-) + lipoylprotein <=> dihydrolipoylprotein + NAD(+)  (intracellular)
   Genes: BTG_05825 or BTG_28585 or BTG_29580

10. S-aminomethyldihydrolipoylprotein:(6S)-tetrahydrofolate aminomethyltransferase (ammonia-forming), EC 2.1.2.10
   NH4(+) + dihydrolipoylprotein + (6R)-5,10-methylenetetrahydrofolate <=> (6S)-5,6,7,8-tetrahydrofolate + S(8)-aminomethyldihydrolipoylprotein  (intracellular)
   Genes: BTG_28260 or BTG_21815

11. glycine:lipoylprotein oxidoreductase (decarboxylating and acceptor-aminomethylating), EC 1.4.4.2
   CO(2) + S(8)-aminomethyldihydrolipoylprotein <=> glycine + lipoylprotein  (intracellular)
   Genes: BTG_28265 or BTG_28270

12. sarcosine:oxygen oxidoreductase (demethylating), EC 1.5.3.1
   H2O + sarcosine + dioxygen <=> hydrogen peroxide + glycine + formaldehyde  (intracellular)
   Genes: BTG_05140 or BTG_05145 or BTG_05160

13. sarcosine:electron-transfer flavoprotein oxidoreductase (demethylating), EC 1.5.8.3
   H2O + Electron-transferring flavoprotein + sarcosine <=> a reduced electron-transfer flavoprotein + glycine + formaldehyde  (intracellular)
   Genes: BTG_05140 or BTG_05145 or BTG_05160

14. 5,10-Methylenetetrahydrofolate:glycine hydroxymethyltransferase, EC 2.1.2.1
   (6R)-5,10-methylenetetrahydrofolate + H2O + glycine <=> L-serine + (6S)-5,6,7,8-tetrahydrofolate  (intracellular)
   Genes: BTG_21815 or BTG_28260

15. L-serine ammonia-lyase, EC 4.2.1.13, 4.3.1.15, 4.3.1.17, 4.3.1.19
   NH4(+) + pyruvate <=> L-serine  (intracellular)
   Genes: BTG_07445 or BTG_07450 or BTG_28715 or BTG_28720 or BTG_07880 or BTG_11520

16. CDP-diacylglycerol:L-serine 3-phosphatidyltransferase, EC 2.7.8.8
   H(+) + CMP + 3-sn-phosphatidyl-L-serine <=> a CDP-diacylglycerol + L-serine  (intracellular)
   Genes: BTG_13660 or BTG_16125

17. L-serine hydro-lyase [adding 1-C-(indol-3-yl)glycerol 3-phosphate; L-tryptophan and glyceraldehyde-3-phosphate-forming], EC 4.2.1.20
   H2O + D-glyceraldehyde 3-phosphate + L-tryptophan zwitterion <=> L-serine + (1S,2R)-1-C-(indol-3-yl)glycerol 3-phosphate(2-)  (intracellular)
   Genes: BTG_14550 or BTG_14555

18. L-Serine:glyoxylate aminotransferase, EC 2.6.1.45
   L-serine + glyoxylate <=> glycine + 3-hydroxypyruvate  (intracellular)
   Genes: BTG_21815

19. Acetyl-CoA:glycine C-acetyltransferase, EC 2.3.1.29, 2.3.1.37
   H(+) + CoA + L-2-amino-3-oxobutanoate <=> acetyl-CoA(4-) + glycine  (intracellular)
   Genes: BTG_18055

20. 3-Phosphoserine:2-oxoglutarate aminotransferase, EC 2.6.1.52
   2-oxoglutarate + O-phospho-L-serine <=> 3-phospho-hydroxypyruvate + L-glutamate  (intracellular)
   Genes: BTG_03185

21. L-threonine ammonia-lyase (2-oxobutanoate-forming), EC 4.3.1.19
   NH4(+) + 2-oxobutanoate <=> L-threonine zwitterion  (intracellular)
   Genes: BTG_07880 or BTG_11520

22. O-phospho-L-homoserine phosphate-lyase (adding water;L-threonine-forming), EC 4.2.3.1, 4.2.99.2
   O-phosphonato-L-homoserine(2-) + H2O <=> L-threonine zwitterion + phosphate  (intracellular)
   Genes: BTG_10100

23. D-serine ammonia-lyase, EC 4.3.1.18
   NH4(+) + pyruvate <=> D-serine zwitterion  (intracellular)
   Genes: BTG_11805

24. aminoacetone:oxygen oxidoreductase(deaminating), EC 1.4.3.21, 1.4.3.4
   NH4(+) + hydrogen peroxide + methylglyoxal <=> ammonioacetone + H2O + dioxygen  (intracellular)
   Genes: BTG_09870 or BTG_10320

25. Trimethylaminoacetate:L-homosysteine S-methyltransferase, EC 2.1.1.5
   homocysteine zwitterion + betaine <=> N,N-dimethylglycine zwitterion + L-methionine zwitterion  (intracellular)
   Genes: BTG_27860 or BTG_27865 or BTG_29405

Genes: BTG_00655, BTG_02190, BTG_07815, BTG_09625, BTG_09790, BTG_12255, BTG_23055, BTG_23990, BTG_20140, BTG_03190, BTG_00250, BTG_11685, BTG_03185, BTG_05140, BTG_05145, BTG_05160, BTG_21815, BTG_28260, BTG_07880, BTG_11520, BTG_10100, BTG_18055, BTG_00245, BTG_08050, BTG_07445, BTG_07450, BTG_28715, BTG_28720, BTG_10095, BTG_28265, BTG_28270, BTG_06690, BTG_10105, BTG_21365, BTG_11805, BTG_09870, BTG_10320, BTG_05825, BTG_28585, BTG_29580, BTG_13660, BTG_16125, BTG_14550, BTG_14555, BTG_27860, BTG_27865, BTG_29405

Subsystem: Glycine, serine and threonine metabolism